Escherichia coli serotype O:85/Salmonella enterica serotype O:17 O antigen biosynthesis in an organism or community that the file does not name
Subsystem of filtered-Reactions.tbl (DriesClose/Validation-PaRMMoSaHN), a genome-scale metabolic model of an organism or community that the file does not name. It holds 4 reactions and 2 genes.

reaction | equation | compartment | EC | gene rule | PMID
UDP-N-acetyl-D-glucosamine 2-epimerase | H2O + UDP-N-acetylglucosamine → UDP + N-Acetyl-D-mannosamine | cytosol | 5.1.3.14 | MAHDIM_07225 | -
UDP-N-acetyl-D-glucosamine 2-epimerase | UDP-N-acetylglucosamine ⇌ UDP-N-acetyl-D-mannosamine | cytosol | 5.1.3.14 | MAHDIM_07225 | -
N-acetyl-D-mannosamine N-acetylmannosaminohydrolase | H2O + UDP-N-acetyl-D-mannosamine → UDP + N-Acetyl-D-mannosamine | cytosol | 5.1.3.14 | MAHDIM_07225 | -
UDP-N-acetyl-D-glucosamine:undecaprenyl-phosphate N-acetyl-D-glucosamine phosphotransferase | UDP-N-acetylglucosamine + Undecaprenylphosphate ⇌ UMP + Undecaprenyl diphospho N-acetyl-glucosamine | cytosol | 2.7.8.33 | MAHDIM_10180 | -

Genes: MAHDIM_07225, MAHDIM_10180